KBase model GCF_000255135.1: Purine metabolism
Organism: Marinitoga piezophila KA3
57 reactions and 40 genes.
The model file names no subsystems; reactions are grouped by the subsystem or pathway that their identifiers have in BiGG, VMH, KEGG or MetaCyc, so a group may be only a fragment of its pathway.

1. ATP:AMP phosphotransferase (rxn00097_c0), EC 2.7.4.3
   ATP + AMP + H+ <-> 2 ADP  (cytosol)
   Genes: MARPI_RS04225

2. 1-(5-Phospho-D-ribosyl)-5-amino-4-imidazolecarboxylate carboxy-lyase (rxn02938_c0), EC 4.1.1.21
   H+ + 5'-Phosphoribosyl-4-carboxy-5-aminoimidazole -> CO2 + AIR  (cytosol)
   Genes: MARPI_RS01855 or MARPI_RS01855

3. 2-(Formamido)-N1-(5-phosphoribosyl)acetamidine cyclo-ligase (ADP-forming) (rxn02937_c0), EC 6.3.3.1
   ATP + 5'-Phosphoribosylformylglycinamidine <-> ADP + Phosphate + H+ + AIR  (cytosol)
   Genes: MARPI_RS01885

4. 2'-Deoxyguanosine 5'-triphosphate:oxydized-thioredoxin 2'-oxidoreductase (rxn05234_c0), EC 1.17.4.2
   GTP + trdrd -> H2O + dGTP + trdox  (cytosol)
   Genes: MARPI_RS03415

5. ATP:dGDP phosphotransferase (rxn01353_c0), EC 2.7.4.6
   ATP + dGDP <-> ADP + dGTP  (cytosol)
   Genes: MARPI_RS02475

6. rxn04457 (rxn04457_c0)
   5-Hydroxy-2-oxo-4-ureido-2,5-dihydro-1H-imidazole-5-carboxylate -> CO2 + (R)-Allantoin  (cytosol)

7. 5-phosphoribosylamine:diphosphate phospho-alpha-D-ribosyltransferase (glutamate-amidating) (rxn00790_c0), EC 2.4.2.14
   H2O + L-Glutamine + PRPP -> PPi + L-Glutamate + H+ + 5-Phosphoribosylamine  (cytosol)
   Genes: MARPI_RS01880

8. 5-Phospho-D-ribosylamine:glycine ligase (ADP-forming) (rxn02895_c0), EC 6.3.4.13
   ATP + Glycine + 5-Phosphoribosylamine -> ADP + Phosphate + H+ + GAR  (cytosol)
   Genes: MARPI_RS01900

9. 10-Formyltetrahydrofolate:5'-phosphoribosylglycinamide formyltransferase (rxn03004_c0), EC 2.1.2.2
   10-Formyltetrahydrofolate + GAR <-> H+ + Tetrahydrofolate + N-Formyl-GAR  (cytosol)
   Genes: MARPI_RS01890

10. 10-Formyltetrahydrofolate:5'-phosphoribosyl-5-amino-4-imidazolecarboxamide formyltransferase (rxn03137_c0), EC 2.1.2.3
   10-Formyltetrahydrofolate + AICAR <-> Tetrahydrofolate + FAICAR  (cytosol)
   Genes: MARPI_RS01895

11. IMP 1,2-hydrolase (decyclizing) (rxn00832_c0), EC 2.1.2.3, 3.5.4.10
   H2O + IMP <-> FAICAR  (cytosol)
   Genes: MARPI_RS01895

12. 5'-Phosphoribosylformylglycinamide:L-glutamine amido-ligase (ADP-forming) (rxn03084_c0), EC 6.3.5.3
   H2O + ATP + L-Glutamine + N-Formyl-GAR -> ADP + Phosphate + L-Glutamate + H+ + 5'-Phosphoribosylformylglycinamidine  (cytosol)
   Genes: MARPI_RS01865 and MARPI_RS01870 and MARPI_RS01875

13. ATP:GDP phosphotransferase (rxn00237_c0), EC 2.7.4.6
   ATP + GDP <-> ADP + GTP  (cytosol)
   Genes: MARPI_RS02475

14. Adenosine 5'-monophosphate phosphohydrolase (rxn00132_c0), EC 3.1.3.5
   H2O + AMP -> Phosphate + Adenosine  (cytosol)
   Genes: MARPI_RS06415

15. Adenosine ribohydrolase (rxn00927_c0), EC 3.2.2.1, 3.2.2.7, 3.2.2.8
   H2O + Adenosine <-> D-Ribose + Adenine  (cytosol)
   Genes: MARPI_RS06820

16. Xanthosine ribohydrolase (rxn01545_c0), EC 3.2.2.1, 3.2.2.8
   H2O + Xanthosine <-> D-Ribose + XAN  (cytosol)
   Genes: MARPI_RS06820

17. Inosine ribohydrolase (rxn01299_c0), EC 3.2.2.1, 3.2.2.2, 3.2.2.8
   H2O + Inosine <-> D-Ribose + HYXN  (cytosol)
   Genes: MARPI_RS06820

18. Guanosine ribohydrolase (rxn01226_c0), EC 3.2.2.1, 3.2.2.8
   H2O + Guanosine <-> D-Ribose + Guanine  (cytosol)
   Genes: MARPI_RS06820

19. guanosine:phosphate alpha-D-ribosyltransferase (rxn01548_c0), EC 2.4.2.1, 2.4.2.15
   Phosphate + Guanosine <-> Guanine + Ribose 1-phosphate  (cytosol)
   Genes: MARPI_RS00875 and MARPI_RS05310

20. GMP:diphosphate 5-phospho-alpha-D-ribosyltransferase (rxn00915_c0), EC 2.4.2.22, 2.4.2.7, 2.4.2.8
   PRPP + Guanine -> PPi + H+ + GMP  (cytosol)
   Genes: MARPI_RS05305

21. Guanosine 5'-monophosphate phosphohydrolase (rxn00913_c0), EC 3.1.3.5
   H2O + GMP -> Phosphate + Guanosine  (cytosol)
   Genes: MARPI_RS06415

22. ATP:GMP phosphotransferase (rxn00239_c0), EC 2.7.4.8
   ATP + H+ + GMP <-> ADP + GDP  (cytosol)
   Genes: MARPI_RS07650

23. Deoxyguanosine:orthophosphate ribosyltransferase (rxn01446_c0), EC 2.4.2.1, 2.4.2.4
   Phosphate + Deoxyguanosine <-> Guanine + deoxyribose-1-phosphate  (cytosol)
   Genes: MARPI_RS00875 and MARPI_RS05310

24. Guanine aminohydrolase (rxn01225_c0), EC 3.5.4.3
   H2O + H+ + Guanine -> NH3 + XAN  (cytosol)
   Genes: MARPI_RS04690

25. hypoxanthine:NAD+ oxidoreductase (rxn01297_c0), EC 1.17.1.4
   H2O + NAD + HYXN <-> NADH + H+ + XAN  (cytosol)
   Genes: (MARPI_RS08240 and MARPI_RS04700 and MARPI_RS05650) or (MARPI_RS05640 and MARPI_RS05635 and MARPI_RS08230) or (MARPI_RS05630 and MARPI_RS08235)

26. xanthine:NAD+ oxidoreductase (rxn01522_c0), EC 1.1.1.204, 1.17.1.4
   H2O + NAD + XAN -> NADH + H+ + Urate  (cytosol)
   Genes: MARPI_RS05635 and MARPI_RS04700 and MARPI_RS08230 and MARPI_RS05630 and MARPI_RS08240 and MARPI_RS05640 and MARPI_RS05650 and MARPI_RS08235

27. XMP:pyrophosphate phosphoribosyltransferase (rxn01544_c0), EC 2.4.2.22, 2.4.2.8
   PRPP + XAN -> PPi + H+ + XMP  (cytosol)
   Genes: MARPI_RS05305

28. Xanthosine-5'-phosphate:L-glutamine amido-ligase (AMP-forming) (rxn00917_c0), EC 6.3.5.2
   H2O + ATP + L-Glutamine + XMP -> PPi + AMP + L-Glutamate + 3 H+ + GMP  (cytosol)
   Genes: MARPI_RS02625

29. Xanthosine 5'-phosphate phosphohydrolase (rxn01961_c0), EC 3.1.3.5
   H2O + XMP -> Phosphate + Xanthosine  (cytosol)
   Genes: MARPI_RS06415

30. Xanthosine:orthophosphate ribosyltransferase (rxn01649_c0), EC 2.4.2.-, 2.4.2.1
   Phosphate + Xanthosine <-> XAN + Ribose 1-phosphate  (cytosol)
   Genes: MARPI_RS00875 and MARPI_RS05310

31. inosine:phosphate alpha-D-ribosyltransferase (rxn01358_c0), EC 2.4.2.1, 2.4.2.15
   Phosphate + Inosine <-> HYXN + Ribose 1-phosphate  (cytosol)
   Genes: MARPI_RS00875 and MARPI_RS05310

32. IMP:diphosphate phospho-D-ribosyltransferase (rxn00836_c0), EC 2.4.2.8
   PRPP + HYXN -> PPi + H+ + IMP  (cytosol)
   Genes: MARPI_RS05305

33. IMP:L-aspartate ligase (GDP-forming) (rxn00838_c0), EC 6.3.4.4
   GTP + L-Aspartate + IMP -> Phosphate + GDP + 2 H+ + Adenylosuccinate  (cytosol)
   Genes: MARPI_RS04810

34. N6-(1,2-dicarboxyethyl)AMP AMP-lyase (fumarate-forming) (rxn00800_c0), EC 4.3.2.2
   Adenylosuccinate <-> AMP + Fumarate  (cytosol)
   Genes: MARPI_RS07855

35. 1-(5'-Phosphoribosyl)-5-amino-4-(N-succinocarboxamide)-imidazole AMP-lyase (rxn03136_c0), EC 4.3.2.2
   SAICAR <-> H+ + Fumarate + AICAR  (cytosol)
   Genes: MARPI_RS07855

36. Inosine 5'-monophosphate phosphohydrolase (rxn00831_c0), EC 3.1.3.5, 3.1.3.99
   H2O + IMP -> Phosphate + Inosine  (cytosol)
   Genes: MARPI_RS06415

37. IMP:NAD+ oxidoreductase (rxn00834_c0), EC 1.1.1.205
   H2O + NAD + IMP <-> NADH + H+ + XMP  (cytosol)
   Genes: MARPI_RS02630

38. Deoxyinosine:orthophosphate ribosyltransferase (rxn01985_c0), EC 2.4.2.1, 2.4.2.4
   Phosphate + Deoxyinosine <-> HYXN + deoxyribose-1-phosphate  (cytosol)
   Genes: MARPI_RS00875 and MARPI_RS05310

39. Hypoxanthine:oxygen oxidoreductase (rxn01298_c0), EC 1.17.3.2
   H2O + O2 + HYXN -> H2O2 + XAN  (cytosol)

40. Deoxyadenosine:orthophosphate ribosyltransferase (rxn01859_c0), EC 2.4.2.1
   Phosphate + Deoxyadenosine <-> Adenine + deoxyribose-1-phosphate  (cytosol)
   Genes: MARPI_RS00875 and MARPI_RS05310

41. Adenine aminohydrolase (rxn00926_c0), EC 3.5.4.2
   H2O + H+ + Adenine -> NH3 + HYXN  (cytosol)
   Genes: MARPI_RS07225

42. AMP:diphosphate phospho-D-ribosyltransferase (rxn00139_c0), EC 2.4.2.7, 2.4.2.8
   PRPP + Adenine -> PPi + AMP + H+  (cytosol)
   Genes: MARPI_RS00295

43. Adenosine:phosphate alpha-D-ribosyltransferase (rxn01138_c0), EC 2.4.2.1
   Phosphate + Adenosine <-> Adenine + Ribose 1-phosphate  (cytosol)
   Genes: MARPI_RS00875 and MARPI_RS05310

44. 1-(5-Phosphoribosyl)-5-amino-4-carboxyimidazole:L-aspartate ligase (ADP-forming) (rxn03147_c0), EC 6.3.2.6
   ATP + L-Aspartate + 5'-Phosphoribosyl-4-carboxy-5-aminoimidazole -> ADP + Phosphate + H+ + SAICAR  (cytosol)
   Genes: MARPI_RS01860

45. ATP:IDP phosphotransferase (rxn00515_c0), EC 2.7.4.6
   ATP + IDP <-> ADP + ITP  (cytosol)
   Genes: MARPI_RS02475

46. ADPribose ribophosphohydrolase (rxn00775_c0), EC 3.6.1.-, 3.6.1.13, 3.6.1.21
   H2O + ADPribose -> AMP + 2 H+ + ribose-5-phosphate  (cytosol)
   Genes: MARPI_RS03640

47. ATP:GTP 3'-diphosphotransferase (rxn00303_c0), EC 2.7.6.5
   ATP + GTP <-> AMP + 2 H+ + Guanosine 5'-triphosphate,3'-diphosphate  (cytosol)
   Genes: MARPI_RS00465

48. ATP diphosphate-lyase (cyclizing; 3',5'-cyclic-AMP-forming) (rxn00065_c0), EC 4.6.1.1
   ATP -> PPi + H+ + cAMP  (cytosol)
   Genes: MARPI_RS00330 or MARPI_RS00330

49. ATP:carbamate phosphotransferase (rxn00114_c0), EC 2.7.2.2
   ATP + CO2 + NH3 <-> ADP + 2 H+ + Carbamoylphosphate  (cytosol)
   Genes: MARPI_RS03340

50. 2'-Deoxyadenosine 5'-triphosphate:oxydized-thioredoxin 2'-oxidoreductase (rxn05232_c0), EC 1.17.4.2
   ATP + trdrd -> H2O + dATP + trdox  (cytosol)
   Genes: MARPI_RS03415

51. ATP:dADP phosphotransferase (rxn00839_c0), EC 2.7.4.6
   ATP + dADP <-> ADP + dATP  (cytosol)
   Genes: MARPI_RS02475

52. 2'-Deoxyguanosine 5'-monophosphate phosphohydrolase (rxn01445_c0), EC 3.1.3.5
   H2O + dGMP -> Phosphate + Deoxyguanosine  (cytosol)
   Genes: MARPI_RS06415

53. ATP:deoxyguanosine 5'-phosphotransferase (rxn01444_c0), EC 2.7.1.113
   ATP + Deoxyguanosine <-> ADP + H+ + dGMP  (cytosol)
   Genes: MARPI_RS00805 and MARPI_RS00800

54. ATP:(d)GMP phosphotransferase (rxn01509_c0), EC 2.7.4.12, 2.7.4.8
   ATP + H+ + dGMP <-> ADP + dGDP  (cytosol)
   Genes: MARPI_RS07650

55. ATP:deoxyadenosine 5'-phosphotransferase (rxn01508_c0), EC 2.7.1.76
   ATP + Deoxyadenosine <-> ADP + H+ + dAMP  (cytosol)
   Genes: MARPI_RS00805 and MARPI_RS00800

56. ATP:dAMP phosphotransferase (rxn01127_c0), EC 2.7.4.11, 2.7.4.3
   ATP + H+ + dAMP <-> ADP + dADP  (cytosol)
   Genes: MARPI_RS04225

57. 2'-Deoxyadenosine 5'-monophosphate phosphohydrolase (rxn01507_c0), EC 3.1.3.5
   H2O + dAMP -> Phosphate + Deoxyadenosine  (cytosol)
   Genes: MARPI_RS06415

Genes: MARPI_RS05305, MARPI_RS00875, MARPI_RS05310, MARPI_RS07855, MARPI_RS08240, MARPI_RS04700, MARPI_RS05650, MARPI_RS05640, MARPI_RS05635, MARPI_RS08230, MARPI_RS05630, MARPI_RS08235, MARPI_RS04225, MARPI_RS07225, MARPI_RS06415, MARPI_RS01855, MARPI_RS02625, MARPI_RS03415, MARPI_RS00805, MARPI_RS00800, MARPI_RS06820, MARPI_RS00295, MARPI_RS01880, MARPI_RS02475, MARPI_RS04810, MARPI_RS07650, MARPI_RS01860, MARPI_RS01895, MARPI_RS03640, MARPI_RS01900, MARPI_RS00465, MARPI_RS00330, MARPI_RS01885, MARPI_RS02630, MARPI_RS01865, MARPI_RS01870, MARPI_RS01875, MARPI_RS03340, MARPI_RS04690, MARPI_RS01890